One subsystem of Path2Models BMID000000142379, a genome-scale metabolic model of Pan paniscus: 4 reactions and 7 genes.
The model assigns no subsystems; reactions are grouped by the KEGG pathway of their KEGG reaction, so a group may be only a fragment of its pathway. Arrows are two-way because the pipeline did not curate directions.

1. 4-Maleylacetoacetate cis-trans-isomerase, EC 5.2.1.2
   4-maleylacetoacetate <=> 4-fumarylacetoacetate(2-)  (intracellular)
   Genes: GSTZ1

2. 4-fumarylacetoacetate fumarylhydrolase, EC 3.7.1.2
   H2O + 4-fumarylacetoacetate(2-) <=> H(+) + acetoacetate + fumarate(2-)  (intracellular)
   Genes: FAH

3. Homogentisate:oxygen 1,2-oxidoreductase (decyclizing), EC 1.13.11.5
   H(+) + 4-maleylacetoacetate <=> homogentisate + dioxygen  (intracellular)
   Genes: HGD

4. Phenylacetaldehyde:NAD+ oxidoreductase, EC 1.2.1.39, 1.2.1.5
   H2O + phenylacetaldehyde + NAD(+) <=> 2 H(+) + NADH(2-) + phenylacetate  (intracellular)
   Genes: ALDH1A3 or ALDH3A1 or ALDH3B2 or LOC100993681

Subsystem: Styrene degradation